Sphingolipid metabolism in Escherichia coli Nissle 1917
Subsystem of AGORA2 Escherichia coli Nissle 1917, a genome-scale metabolic model of Escherichia coli Nissle 1917, version 2.01. It holds 13 reactions and 8 genes.

1. N-Acetyl-D-galactosaminyl-(N-acetylneuraminyl)-D-galactosyl-D-glucosylceramide Hydrolase
   N-Acetyl-D-galactosaminyl-1,4-beta-N-acetylneuraminyl-2,3-alpha-D- galactosyl-1,4-beta-D-glucosylceramide + H2O ⇌ N-acetylneuraminate + GA2  (cytosol)
   Genes: WP_000871498.1

2. (N-Acetylneuraminyl)-D-galactosyl-D-glucosylceramide hydrolase
   beta-D-Galactosyl-1,4-beta-D-glucosylceramide + N-acetylneuraminate ⇌ alpha-N-acetylneuraminosyl-(2->3)-beta-D-galactosyl-(1->4)-beta-D-glucosylceramide(1-) + H2O  (cytosol)
   Genes: WP_000871498.1

3. beta-D-Galactosyl-1,4-beta-D-glucosylceramide galactohydrolase
   beta-D-Galactosyl-1,4-beta-D-glucosylceramide + H2O ⇌ D-Galactose + D-glucosyl-N-acylsphingosine  (cytosol)
   Genes: WP_000177874.1 or ECOLIN_RS02190

4. beta-D-Galactosyl-1,4-beta-D-glucosylceramide galactohydrolase
   beta-D-Galactosyl-1,4-beta-D-glucosylceramide + H2O ⇌ beta D-Galactose + D-glucosyl-N-acylsphingosine  (cytosol)
   Genes: ECOLIN_RS02190 or WP_000177874.1

5. Phosphatidate Phosphatase, EC 3.1.3.4
   ceramide 1-phosphate(2-) + H2O → N-acylsphingosine + phosphate  (cytosol)
   Genes: WP_001298457.1

6. Sphingomyelin Synthase (Homo Sapiens)
   N-acylsphingosine + Phosphatidylcholine → diglyceride + sphingomyelin betaine  (cytosol)
   Genes: WP_000461633.1
   MetaNetX MNXR104453

7. Sphingomyelin Phosphodiesterase, EC 3.1.4.12
   H2O + sphingomyelin betaine → choline phosphate(1-) + N-acylsphingosine + H+  (cytosol)
   Genes: ECOLIN_RS24475

8. S-Adenosyl-L-Methionine:Phosphodimethylethanolamine N-Methyltransferase, EC 2.1.1.103
   Phosphodimethylethanolamine + S-Adenosyl-L-methionine ⇌ S-Adenosyl-L-homocysteine + choline phosphate(1-)  (cytosol)
   Genes: WP_000139091.1
   KEGG R06869; MetaNetX MNXR105386

9. S-Adenosyl-L-Methionine:Methylethanolamine Phosphate N-Methyltransferase, EC 2.1.1.103
   N-methylethanolaminium phosphate(1-) + S-Adenosyl-L-methionine ⇌ Phosphodimethylethanolamine + S-Adenosyl-L-homocysteine + 2 H+  (cytosol)
   Genes: WP_000139091.1
   KEGG R06868; MetaNetX MNXR105385

10. Phosphatidate Phosphatase, EC 3.1.3.4
   H2O + sphingosine 1-phosphate(1-) → phosphate + sphingosine(1+)  (cytosol)
   Genes: WP_001298457.1

11. Sialidase, Cytosol (Neu2)
   N-acetylneuraminosyl-D-galactosyl-N-acetyl-D-galactosaminyl-(N-acetylneuraminosyl)-D-galactosyl-D-glucosylceramide dianion + H2O → N-acetylneuraminate + ganglioside GM1  (cytosol)
   Genes: WP_000871498.1

12. Serine C-Palmitoyltransferase, EC 2.3.1.50
   H+ + Palmitoyl-CoA (n-C16:0CoA) + L-serine → (2S)-1-hydroxy-3-oxooctadecan-2-aminium + CO2 + CoA  (cytosol)
   Genes: WP_000184858.1
   KEGG R01281; MetaNetX MNXR104347

13. 3-Sn-Phosphatidate Phosphohydrolase Sphingolipid Metabolism, EC 3.1.3.4
   H2O + (2S,3R)-2-azaniumyl-3-hydroxyoctadecyl phosphate → phosphate + sphinganine(1+)  (cytosol)
   Genes: WP_001298457.1

Genes: WP_000871498.1, WP_000177874.1, ECOLIN_RS02190, WP_001298457.1, ECOLIN_RS24475, WP_000184858.1, WP_000461633.1, WP_000139091.1